One subsystem of Shewanella_sediminis_HAW-EB3_SEED_model (yw595/SEED), a genome-scale metabolic model of Shewanella sediminis: 4 reactions and 4 genes.

1. Acetyl-CoA:D-glucosamine-1-phosphate N-acetyltransferase, EC 2.3.1.4
   Acetyl-CoA + D-Glucosamine1-phosphate -> CoA + H+ + N-Acetyl-D-glucosamine1-phosphate  (cytosol)
   Genes: peg.4770

2. UTP:N-acetyl-alpha-D-glucosamine-1-phosphate uridylyltransferase, EC 2.7.7.23
   UTP + N-Acetyl-D-glucosamine1-phosphate <-> PPi + UDP-N-acetylglucosamine  (cytosol)
   Genes: peg.4770

3. UDP-N-acetyl-D-glucosamine 2-epimerase, EC 5.1.3.14
   UDP-N-acetylglucosamine <-> UDP-N-acetyl-D-mannosamine  (cytosol)
   Genes: peg.3163 and peg.3164

4. D-Glucosamine 1-phosphate 1,6-phosphomutase, EC 5.4.2.2
   D-Glucosamine1-phosphate <-> D-Glucosamine phosphate  (cytosol)
   Genes: peg.3612

Genes: peg.4770, peg.3163, peg.3164, peg.3612

Subsystem: Sialic Acid Metabolism